One subsystem of Path2Models BMID000000142059, a genome-scale metabolic model of Pseudomonas putida ND6: 28 reactions and 30 genes.
The model assigns no subsystems; reactions are grouped by the KEGG pathway of their KEGG reaction, so a group may be only a fragment of its pathway. Arrows are two-way because the pipeline did not curate directions.

1. ATP:L-aspartate 4-phosphotransferase, EC 2.7.2.4
   ATP + L-aspartate(1-) ⇌ 4-phosphonato-L-aspartic acid(2-) + ADP  (intracellular)
   Genes: YSA_07955

2. L-Aspartate-4-semialdehyde:NADP+ oxidoreductase (phosphorylating), EC 1.2.1.11
   H(+) + 4-phosphonato-L-aspartic acid(2-) + NADPH ⇌ L-aspartate 4-semialdehyde + NADP(+) + phosphate  (intracellular)
   Genes: YSA_01849

3. L-Homoserine:NAD+ oxidoreductase, EC 1.1.1.3
   H(+) + NADH(2-) + L-aspartate 4-semialdehyde ⇌ L-homoserine zwitterion + NAD(+)  (intracellular)
   Genes: YSA_02709 or YSA_06400

4. L-homoserine:NADP+ oxidoreductase, EC 1.1.1.3
   H(+) + L-aspartate 4-semialdehyde + NADPH ⇌ L-homoserine zwitterion + NADP(+)  (intracellular)
   Genes: YSA_02709 or YSA_06400

5. Acetyl-CoA:L-homoserine O-acetyltransferase, EC 2.3.1.31
   CoA + O-acetyl-L-homoserine zwitterion ⇌ acetyl-CoA(4-) + L-homoserine zwitterion  (intracellular)
   Genes: YSA_04329

6. acetyl-CoA:L-serine O-acetyltransferase, EC 2.3.1.30
   CoA + O-acetyl-L-serine zwitterion ⇌ acetyl-CoA(4-) + L-serine  (intracellular)
   Genes: YSA_05444 or YSA_06767 or YSA_07294 or YSA_10595

7. L-Serine hydro-lyase, EC 4.3.1.17
   2-aminoacrylic acid + H2O ⇌ L-serine  (intracellular)
   Genes: YSA_05598 or YSA_07058 or YSA_10611

8. 5-Methylthio-5-deoxy-D-ribose-1-phosphate ketol-isomerase, EC 5.3.1.23
   S-methyl-5-thio-alpha-D-ribose 1-phosphate(2-) ⇌ S-methyl-5-thio-D-ribulose 1-phosphate(2-)  (intracellular)
   Genes: YSA_02246

9. Methylthioadenosine methylthioribohydrolase, EC 3.2.2.16, 3.2.2.9
   adenine + 5-S-methyl-5-thio-alpha-D-ribofuranose ⇌ 5'-S-methyl-5'-thioadenosine + H2O  (intracellular)
   Genes: YSA_10735

10. S-Adenosyl-L-homocysteine homocysteinylribohydrolase, EC 3.2.2.9
   adenine + S-(5-deoxy-D-ribos-5-yl)-L-homocysteine zwitterion ⇌ S-adenosyl-L-homocysteine + H2O  (intracellular)
   Genes: YSA_10735

11. S-Adenosyl-L-homocysteine hydrolase, EC 3.3.1.1
   S-adenosyl-L-homocysteine + H2O ⇌ homocysteine zwitterion + adenosine  (intracellular)
   Genes: YSA_04052

12. O4-succinyl-L-homoserine:hydrogen sulfide S-(3-amino-3-carboxypropyl)transferase, EC 2.5.1.-, 2.5.1.48, 4.2.99.9
   O-succinyl-L-homoserinate(1-) + hydrogen sulfide ⇌ homocysteine zwitterion + succinate(2-)  (intracellular)
   Genes: YSA_01821

13. 5-Methyltetrahydrofolate:L-homocysteine S-methyltransferase, EC 2.1.1.13, 2.1.1.14
   L-methionine zwitterion + (6S)-5,6,7,8-tetrahydrofolate ⇌ homocysteine zwitterion + 5-methyltetrahydrofolate(2-)  (intracellular)
   Genes: YSA_01079 or YSA_03213 or YSA_09702

14. 5-Methyltetrahydropteroyltri-L-glutamate:L-homocysteine S-methyltransferase, EC 2.1.1.14
   homocysteine zwitterion + 5-methyltetrahydropteroyltri-L-glutamate(4-) ⇌ tetrahydropteroyltri-L-glutamate(4-) + L-methionine zwitterion  (intracellular)
   Genes: YSA_03213 or YSA_09702 or YSA_01079

15. R07396, EC 2.6.1.2, 2.6.1.42, 2.6.1.5, 2.6.1.57, 2.6.1.6, 2.6.1.73
   4-methylthio-2-oxobutanoate + L-glutamate ⇌ 2-oxoglutarate + L-methionine zwitterion  (intracellular)
   Genes: YSA_00207 or YSA_01878

16. ATP:L-methionine S-adenosyltransferase, EC 2.5.1.6
   H2O + ATP + L-methionine zwitterion ⇌ diphosphate(3-) + S-adenosyl-L-methionine + phosphate  (intracellular)
   Genes: YSA_04029

17. S-Adenosyl-L-methionine:DNA (cytosine-5-)-methyltransferase, EC 2.1.1.37
   H(+) + a DNA 5-methylcytosine + S-adenosyl-L-homocysteine ⇌ DNA-Cytosines + S-adenosyl-L-methionine  (intracellular)
   Genes: YSA_09177

18. S-Adenosyl-L-methionine:L-homocysteine S-methyltransferase, EC 2.1.1.-, 2.1.1.10
   H(+) + S-adenosyl-L-homocysteine + L-methionine zwitterion ⇌ homocysteine zwitterion + S-adenosyl-L-methionine  (intracellular)
   Genes: YSA_01079 or YSA_03213 or YSA_09702

19. O-acetyl-L-homoserine:hydrogen sulfide S-(3-amino-3-carboxypropyl)transferase, EC 2.5.1.49, 4.2.99.10, 4.2.99.8
   O-acetyl-L-homoserine zwitterion + hydrogen sulfide ⇌ homocysteine zwitterion + acetate  (intracellular)
   Genes: YSA_00517

20. O3-acetyl-L-serine:hydrogen-sulfide 2-amino-2-carboxyethyltransferase, EC 2.5.1.47, 2.5.1.49, 2.5.1.65, 4.2.99.8
   acetate + L-cysteine zwitterion ⇌ O-acetyl-L-serine zwitterion + hydrogen sulfide  (intracellular)
   Genes: YSA_02470 or YSA_07758

21. O3-Acetyl-L-serine acetate-lyase (adding hydrogen sulfide), EC 2.5.1.47, 2.5.1.48
   H(+) + S-sulfo-L-cysteine + acetate ⇌ trioxidosulfanidosulfate(1-) + O-acetyl-L-serine zwitterion  (intracellular)
   Genes: YSA_02470

22. 3-Mercaptopyruvate:cyanide sulfurtransferase, EC 2.8.1.2
   pyruvate + trioxidosulfanidosulfate(1-) ⇌ 3-mercaptopyruvate + HSO(3)(-)  (intracellular)
   Genes: YSA_03923 or YSA_04369

23. O-acetyl-L-homoserine acetate-lyase (L-homocysteine forming), EC 2.5.1.49
   H(+) + thioredoxin + trioxidosulfanidosulfate(1-) + O-acetyl-L-homoserine zwitterion ⇌ homocysteine zwitterion + thioredoxin disulfide + acetate + HSO(3)(-)  (intracellular)
   Genes: YSA_00517

24. Trimethylaminoacetate:L-homosysteine S-methyltransferase, EC 2.1.1.5
   homocysteine zwitterion + betaine ⇌ N,N-dimethylglycine zwitterion + L-methionine zwitterion  (intracellular)
   Genes: YSA_01079 or YSA_03213 or YSA_09702

25. L-methionine methanethiol-lyase (deaminating;2-oxobutanoate-forming), EC 4.4.1.11
   H2O + L-methionine zwitterion ⇌ NH4(+) + 2-oxobutanoate + methanethiol  (intracellular)
   Genes: YSA_03044

26. L-Methionine:oxygen oxidoreductase (deaminating), EC 1.4.3.2
   H2O + dioxygen + L-methionine zwitterion ⇌ NH4(+) + hydrogen peroxide + 4-methylthio-2-oxobutanoate  (intracellular)
   Genes: YSA_00207 or YSA_01878

27. 1,2-dihydroxy-5-(methylthio)pent-1-en-3-one:oxygen oxidoreductase (formate-forming), EC 1.13.11.54
   H(+) + 4-methylthio-2-oxobutanoate + formate ⇌ dioxygen + 1,2-dihydroxy-3-keto-5-methylthiopentene  (intracellular)
   Genes: YSA_02089

28. 1,2-dihydroxy-5-(methylthio)pent-1-en-3-one:oxygen oxidoreductase (formate- and CO-forming), EC 1.13.11.53
   H(+) + dioxygen + 1,2-dihydroxy-3-keto-5-methylthiopentene ⇌ H(+) + 3-(methylthio)propionate + carbon monoxide(1+) + formate  (intracellular)
   Genes: YSA_02089

Genes: YSA_07955, YSA_01849, YSA_02709, YSA_06400, YSA_01821, YSA_00207, YSA_01878, YSA_02089, YSA_02246, YSA_10735, YSA_01079, YSA_03213, YSA_09702, YSA_04029, YSA_04052, YSA_09177, YSA_03044, YSA_02470, YSA_07758, YSA_05444, YSA_06767, YSA_07294, YSA_10595, YSA_05598, YSA_07058, YSA_10611, YSA_03923, YSA_04369, YSA_04329, YSA_00517

Subsystem: Cysteine and methionine metabolism